SRR9206144.asm1 (Gibbons-Lab/2021_microbiome_course_data): Alanine and Aspartate Metabolism
Organism: an organism or community that the file does not name
9 reactions and 14 genes.
The model file names no subsystems; reactions are grouped by the subsystem or pathway that their identifiers have in BiGG, VMH, KEGG or MetaCyc, so a group may be only a fragment of its pathway.

1. Alanine racemase (ALAR), EC 5.1.1.1
   L-Alanine ⇌ D-Alanine  (cytosol)
   Genes: k141_14_22 or k141_95_34
   Rhea 20249, 20250; KEGG R00401; MetaNetX MNXR95693

2. L-alanine transaminase (ALATA_L), EC 2.6.1.2
   2-Oxoglutarate + L-Alanine ⇌ L-Glutamate + Pyruvate  (cytosol)
   Genes: k141_118_31 or k141_78_7 or k141_91_4
   Rhea 19453, 19454; KEGG R00258; MetaNetX MNXR95698

3. Aspartate transaminase (ASPTA), EC 2.6.1.1
   2-Oxoglutarate + L-Aspartate ⇌ L-Glutamate + Oxaloacetate  (cytosol)
   Genes: k141_118_31 or k141_130_61 or k141_78_7 or k141_91_4
   Rhea 21824, 21825; KEGG R00355; MetaNetX MNXR96079

4. L-asparaginase (ASNNpp), EC 3.5.1.1, 3.5.1.38, 3.5.5.4
   L-Asparagine + H2O → L-Aspartate + Ammonium  (periplasm)
   Genes: k141_111_89 or k141_132_41
   Rhea 21016, 21017; KEGG R00485; MetaNetX MNXR96056

5. L-asparaginase (ASNN), EC 3.5.1.1, 3.5.1.38, 3.5.5.4
   L-Asparagine + H2O → L-Aspartate + Ammonium  (cytosol)
   Genes: k141_111_89 or k141_118_41 or k141_128_35 or k141_132_41
   Rhea 21016, 21017; KEGG R00485; MetaNetX MNXR96056

6. Asparagine synthase (glutamine-hydrolysing) (ASNS1), EC 6.3.5.4
   L-Aspartate + ATP + L-Glutamine + H2O → AMP + L-Asparagine + L-Glutamate + H+ + Diphosphate  (cytosol)
   Genes: k141_128_35 or k141_132_13
   Rhea 12228, 12229; KEGG R00578; MetaNetX MNXR96059

7. Asparagine synthetase (ASNS2), EC 6.3.1.1, 6.3.5.4
   L-Aspartate + ATP + Ammonium → AMP + L-Asparagine + H+ + Diphosphate  (cytosol)
   Genes: k141_111_89 or k141_132_13 or k141_22_70
   Rhea 11372, 11373; KEGG R00483; MetaNetX MNXR96060

8. L-aspartate oxidase (ASPO1), EC 1.4.3.16, 1.4.3.2
   L-Aspartate + H2O + O2 → Hydrogen peroxide + Ammonium + Oxaloacetate  (cytosol)
   Genes: k141_127_73
   Rhea 19025, 19026; KEGG R00357; MetaNetX MNXR96088

9. L-aspartase (ASPT), EC 4.3.1.1
   L-Aspartate → Fumarate + Ammonium  (cytosol)
   Genes: k141_111_87
   Rhea 16601, 16602; KEGG R00490; MetaNetX MNXR96099

Genes: k141_14_22, k141_95_34, k141_118_31, k141_78_7, k141_91_4, k141_111_89, k141_118_41, k141_128_35, k141_132_41, k141_132_13, k141_22_70, k141_127_73, k141_111_87, k141_130_61